One subsystem of Model Exported from COBRA Toolbox (emilpaulitz/PCM), a genome-scale metabolic model of an organism or community that the file does not name: 4 reactions and 3 genes.

reaction | equation | compartment | EC | gene rule | PMID
(R)-2,3-Dihydroxy-3-methylpentanoate hydro-lyase | (R)-2,3-Dihydroxy-3-methylpentanoate + 0.599089 prot_G00768 -> H2O, water + (S)-3-Methyl-2-oxopentanoic acid | chloroplast | 4.2.1.9 | ATAre_1_3G32980 | -
L-Isoleucine:2-oxoglutarate aminotransferase (reversible) | Glutamate + (S)-3-Methyl-2-oxopentanoic acid + 0.0599154 prot_G00752 -> alpha-Ketoglutarate, 2-Oxoglutarate + H+, proton + L-Isoleucine | chloroplast | 2.6.1.42 | ATAre_1_3G44870 | -
L-Isoleucine:2-oxoglutarate aminotransferase | alpha-Ketoglutarate, 2-Oxoglutarate + H+, proton + L-Isoleucine + 0.0599154 prot_G00752 -> Glutamate + (S)-3-Methyl-2-oxopentanoic acid | chloroplast | 2.6.1.42 | ATAre_1_3G44870 | -
pyruvate:2-oxobutanoate acetaldehydetransferase (decarboxylating) | Pyruvate + 2 H+, proton + 2-Oxobutanoate + 1.04377 prot_G00720 -> (S)-2-Aceto-2-hydroxybutanoate + CO2, carbon dioxide | chloroplast | 2.2.1.6 | ATAre_1_3G43800 | -

Genes: ATAre_1_3G44870, ATAre_1_3G32980, ATAre_1_3G43800

Subsystem: MetaCyc:L-isoleucine biosynthesis I (from threonine)